Reactions with no subsystem in an organism or community that the file does not name (part 6 of 112)
Subsystem of pcSecKmarx (edkerk/pcSecYeastSpecies), a genome-scale metabolic model of an organism or community that the file does not name. It holds 17112 reactions and 738 genes.

- H2O + phosphatidylinositol-3,4,5-trisphosphate -> phosphate + 1-phosphatidyl-D-myo-inositol 4,5-bisphosphate in the cytoplasm. Phosphatidylinositol-3,4,5-trisphosphate 3-phosphohydrolase, encoded by KLMA_60260.
- ATP + 1-phosphatidyl-1D-myo-inositol -> H+ + ADP + 1-phosphatidyl-1D-myo-inositol 4-phosphate in the cytoplasm. ATP:1-Phosphatidyl-1D-myo-inositol 4-phosphotransferase, encoded by KLMA_10108.
- ATP + 1-phosphatidyl-1D-myo-inositol -> H+ + ADP + 1-phosphatidyl-1D-myo-inositol 4-phosphate in the cytoplasm. ATP:1-Phosphatidyl-1D-myo-inositol 4-phosphotransferase, encoded by KLMA_30314.
- ATP + 1-phosphatidyl-1D-myo-inositol -> H+ + ADP + 1-phosphatidyl-1D-myo-inositol 3-phosphate in the cytoplasm. ATP:1-phosphatidyl-1D-myo-inositol 3-phosphotransferase, encoded by KLMA_50575.
- H2O + 1-phosphatidyl-1D-myo-inositol 3-phosphate -> phosphate + 1-phosphatidyl-1D-myo-inositol in the cytoplasm. 1-Phosphatidyl-1D-myo-inositol 3-phosphate 3-phosphohydrolase, encoded by KLMA_30028.
- CoA + 1-phosphatidyl-1D-myo-inositol -> acyl-CoA + 1-acylglycerophosphoinositol in the cytoplasm. acyl-CoA:1-acyl-sn-glycero-3-phosphoinositol O-acyltransferase, encoded by KLMA_40179.
- acyl-CoA + glycerol 3-phosphate -> CoA + 1-acyl-sn-glycerol 3-phosphate in the cytoplasm. acyl-CoA:sn-glycerol-3-phosphate 1-O-acyltransferase, encoded by KLMA_30327.
- acyl-CoA + 1-acyl-sn-glycerol 3-phosphate -> CoA + phosphatidate in the cytoplasm. acyl-CoA:1-acyl-sn-glycerol-3-phosphate 2-O-acyltransferase, encoded by KLMA_60451.
- H+ + phosphatidate + CDP -> 1,2-diacyl-sn-glycerol + CTP in the cytoplasm. 1,2-diacyl-sn-glycerol[c]+CTP[c]<=>CDP[c]+phosphatidate[c], encoded by KLMA_20319.
- 2 H+ + choline phosphate + CTP -> diphosphate + CDP-choline in the cytoplasm. CTP:choline-phosphate cytidylyltransferase, encoded by KLMA_60090.
- 1,2-diacyl-sn-glycerol + CDP-choline -> H+ + CMP + phosphatidylcholine in the cytoplasm. CDP-choline:1,2-diacyl-sn-glycerol cholinephosphotransferase, encoded by KLMA_60263.
- H2O + phosphatidylcholine -> 2 H+ + phosphatidate + choline in the cytoplasm. Phosphatidylcholine phosphatidohydrolase, encoded by KLMA_40231.
- ATP + choline -> H+ + ADP + choline phosphate in the cytoplasm. ATP:choline phosphotransferase, encoded by KLMA_50492.
- NAD + choline -> H+ + NADH + betaine aldehyde in the cytoplasm. choline[c]+NAD[c]<=>betaine aldehyde[c]+H+[c]+NADH[c], encoded by KLMA_40102.
- H+ + NADH + betaine aldehyde -> NAD + choline in the cytoplasm. choline[c]+NAD[c]<=>betaine aldehyde[c]+H+[c]+NADH[c], encoded by KLMA_40102.
- NAD + choline -> H+ + NADH + betaine aldehyde in the cytoplasm. choline[c]+NAD[c]<=>betaine aldehyde[c]+H+[c]+NADH[c], encoded by KLMA_40220.
- H+ + NADH + betaine aldehyde -> NAD + choline in the cytoplasm. choline[c]+NAD[c]<=>betaine aldehyde[c]+H+[c]+NADH[c], encoded by KLMA_40220.
- NAD + choline -> H+ + NADH + betaine aldehyde in the cytoplasm. choline[c]+NAD[c]<=>betaine aldehyde[c]+H+[c]+NADH[c], encoded by KLMA_80306.
- H+ + NADH + betaine aldehyde -> NAD + choline in the cytoplasm. choline[c]+NAD[c]<=>betaine aldehyde[c]+H+[c]+NADH[c], encoded by KLMA_80306.
- NAD + choline -> H+ + NADH + betaine aldehyde in the cytoplasm. choline[c]+NAD[c]<=>betaine aldehyde[c]+H+[c]+NADH[c], encoded by KLMA_20158.
- H+ + NADH + betaine aldehyde -> NAD + choline in the cytoplasm. choline[c]+NAD[c]<=>betaine aldehyde[c]+H+[c]+NADH[c], encoded by KLMA_20158.
- NAD + choline -> H+ + NADH + betaine aldehyde in the cytoplasm. choline[c]+NAD[c]<=>betaine aldehyde[c]+H+[c]+NADH[c], encoded by KLMA_20005.
- H+ + NADH + betaine aldehyde -> NAD + choline in the cytoplasm. choline[c]+NAD[c]<=>betaine aldehyde[c]+H+[c]+NADH[c], encoded by KLMA_20005.
- NAD + choline -> H+ + NADH + betaine aldehyde in the cytoplasm. choline[c]+NAD[c]<=>betaine aldehyde[c]+H+[c]+NADH[c], encoded by KLMA_50315.
- H+ + NADH + betaine aldehyde -> NAD + choline in the cytoplasm. choline[c]+NAD[c]<=>betaine aldehyde[c]+H+[c]+NADH[c], encoded by KLMA_50315.
- NAD + choline -> H+ + NADH + betaine aldehyde in the cytoplasm. choline[c]+NAD[c]<=>betaine aldehyde[c]+H+[c]+NADH[c], encoded by KLMA_40624.
- H+ + NADH + betaine aldehyde -> NAD + choline in the cytoplasm. choline[c]+NAD[c]<=>betaine aldehyde[c]+H+[c]+NADH[c], encoded by KLMA_40624.
- NADP(+) + choline -> H+ + NADPH + betaine aldehyde in the cytoplasm. choline[c]+NADP(+)[c]<=>betaine aldehyde[c]+H+[c]+NADPH[c], encoded by KLMA_40102.
- H+ + NADPH + betaine aldehyde -> NADP(+) + choline in the cytoplasm. choline[c]+NADP(+)[c]<=>betaine aldehyde[c]+H+[c]+NADPH[c], encoded by KLMA_40102.
- NADP(+) + choline -> H+ + NADPH + betaine aldehyde in the cytoplasm. choline[c]+NADP(+)[c]<=>betaine aldehyde[c]+H+[c]+NADPH[c], encoded by KLMA_40220.
- H+ + NADPH + betaine aldehyde -> NADP(+) + choline in the cytoplasm. choline[c]+NADP(+)[c]<=>betaine aldehyde[c]+H+[c]+NADPH[c], encoded by KLMA_40220.
- NADP(+) + choline -> H+ + NADPH + betaine aldehyde in the cytoplasm. choline[c]+NADP(+)[c]<=>betaine aldehyde[c]+H+[c]+NADPH[c], encoded by KLMA_80306.
- H+ + NADPH + betaine aldehyde -> NADP(+) + choline in the cytoplasm. choline[c]+NADP(+)[c]<=>betaine aldehyde[c]+H+[c]+NADPH[c], encoded by KLMA_80306.
- NADP(+) + choline -> H+ + NADPH + betaine aldehyde in the cytoplasm. choline[c]+NADP(+)[c]<=>betaine aldehyde[c]+H+[c]+NADPH[c], encoded by KLMA_20158.
- H+ + NADPH + betaine aldehyde -> NADP(+) + choline in the cytoplasm. choline[c]+NADP(+)[c]<=>betaine aldehyde[c]+H+[c]+NADPH[c], encoded by KLMA_20158.
- NADP(+) + choline -> H+ + NADPH + betaine aldehyde in the cytoplasm. choline[c]+NADP(+)[c]<=>betaine aldehyde[c]+H+[c]+NADPH[c], encoded by KLMA_20005.
- H+ + NADPH + betaine aldehyde -> NADP(+) + choline in the cytoplasm. choline[c]+NADP(+)[c]<=>betaine aldehyde[c]+H+[c]+NADPH[c], encoded by KLMA_20005.
- NADP(+) + choline -> H+ + NADPH + betaine aldehyde in the cytoplasm. choline[c]+NADP(+)[c]<=>betaine aldehyde[c]+H+[c]+NADPH[c], encoded by KLMA_50315.
- H+ + NADPH + betaine aldehyde -> NADP(+) + choline in the cytoplasm. choline[c]+NADP(+)[c]<=>betaine aldehyde[c]+H+[c]+NADPH[c], encoded by KLMA_50315.
- NADP(+) + choline -> H+ + NADPH + betaine aldehyde in the cytoplasm. choline[c]+NADP(+)[c]<=>betaine aldehyde[c]+H+[c]+NADPH[c], encoded by KLMA_40624.
- H+ + NADPH + betaine aldehyde -> NADP(+) + choline in the cytoplasm. choline[c]+NADP(+)[c]<=>betaine aldehyde[c]+H+[c]+NADPH[c], encoded by KLMA_40624.
- NADP(+) + (R)-3-hydroxyhexanoyl-[acp] -> H+ + NADPH + 3-oxohexanoyl-[acp] in the cytoplasm. (3R)-3-Hydroxyhexanoyl-[acyl-carrier-protein]:NADP+ oxidoreductase, encoded by KLMA_40526.
- H+ + NADPH + 3-oxohexanoyl-[acp] -> NADP(+) + (R)-3-hydroxyhexanoyl-[acp] in the cytoplasm. (3R)-3-Hydroxyhexanoyl-[acyl-carrier-protein]:NADP+ oxidoreductase, encoded by KLMA_40526.
- NADP(+) + (R)-3-hydroxyhexanoyl-[acp] -> H+ + NADPH + 3-oxohexanoyl-[acp] in the cytoplasm. (3R)-3-Hydroxyhexanoyl-[acyl-carrier-protein]:NADP+ oxidoreductase, encoded by KLMA_70219.
- H+ + NADPH + 3-oxohexanoyl-[acp] -> NADP(+) + (R)-3-hydroxyhexanoyl-[acp] in the cytoplasm. (3R)-3-Hydroxyhexanoyl-[acyl-carrier-protein]:NADP+ oxidoreductase, encoded by KLMA_70219.
- NADP(+) + hexanoyl-[acp] -> H+ + NADPH + trans-hex-2-enoyl-[acp] in the cytoplasm. Hexanoyl-[acyl-carrier protein]:oxoacyl- and enoyl-reducing and thioester-hydrolysing), encoded by KLMA_60271.
- H2O + trans-hex-2-enoyl-[acp] -> (R)-3-hydroxyhexanoyl-[acp] in the cytoplasm. (3R)-3-Hydroxybutanoyl-[acyl-carrier-protein] hydro-lyase, encoded by KLMA_40526.
- (R)-3-hydroxyhexanoyl-[acp] -> H2O + trans-hex-2-enoyl-[acp] in the cytoplasm. (3R)-3-Hydroxybutanoyl-[acyl-carrier-protein] hydro-lyase, encoded by KLMA_40526.
- H2O + trans-hex-2-enoyl-[acp] -> (R)-3-hydroxyhexanoyl-[acp] in the cytoplasm. (3R)-3-Hydroxybutanoyl-[acyl-carrier-protein] hydro-lyase, encoded by KLMA_70219.
- (R)-3-hydroxyhexanoyl-[acp] -> H2O + trans-hex-2-enoyl-[acp] in the cytoplasm. (3R)-3-Hydroxybutanoyl-[acyl-carrier-protein] hydro-lyase, encoded by KLMA_70219.
- H+ + NADH + trans-hex-2-enoyl-[acp] -> NAD + hexanoyl-[acp] in the cytoplasm. Hexanoyl-[acyl-carrier protein]:malonyl-CoA C-acyltransferase(decarboxylating, oxoacyl- and enoyl-reducing), encoded by KLMA_40526.
- NAD + hexanoyl-[acp] -> H+ + NADH + trans-hex-2-enoyl-[acp] in the cytoplasm. Hexanoyl-[acyl-carrier protein]:malonyl-CoA C-acyltransferase(decarboxylating, oxoacyl- and enoyl-reducing), encoded by KLMA_40526.
- H+ + NADH + trans-hex-2-enoyl-[acp] -> NAD + hexanoyl-[acp] in the cytoplasm. Hexanoyl-[acyl-carrier protein]:malonyl-CoA C-acyltransferase(decarboxylating, oxoacyl- and enoyl-reducing), encoded by KLMA_70219.
- NAD + hexanoyl-[acp] -> H+ + NADH + trans-hex-2-enoyl-[acp] in the cytoplasm. Hexanoyl-[acyl-carrier protein]:malonyl-CoA C-acyltransferase(decarboxylating, oxoacyl- and enoyl-reducing), encoded by KLMA_70219.
- H+ + NADPH + trans-hex-2-enoyl-[acp] -> NADP(+) + hexanoyl-[acp] in the cytoplasm. Hexanoyl-[acyl-carrier protein]:oxoacyl- and enoyl-reducing and thioester-hydrolysing), encoded by KLMA_60271.
- NADP(+) + octanoyl-ACP -> H+ + NADPH + trans-oct-2-enoyl-[acp] in the cytoplasm. Octanoyl-[acyl-carrier protein]:malonyl-CoA C-acyltransferase(decarboxylating, oxoacyl- and enoyl-reducing and thioester-hydrolysing), encoded by KLMA_60271.
- H2O + trans-oct-2-enoyl-[acp] -> (3R)-3-hydroxyoctanoyl-[acp] in the cytoplasm. (3R)-3-Hydroxybutanoyl-[acyl-carrier-protein] hydro-lyase;, encoded by KLMA_40526.
- (3R)-3-hydroxyoctanoyl-[acp] -> H2O + trans-oct-2-enoyl-[acp] in the cytoplasm. (3R)-3-Hydroxybutanoyl-[acyl-carrier-protein] hydro-lyase;, encoded by KLMA_40526.
- H2O + trans-oct-2-enoyl-[acp] -> (3R)-3-hydroxyoctanoyl-[acp] in the cytoplasm. (3R)-3-Hydroxybutanoyl-[acyl-carrier-protein] hydro-lyase;, encoded by KLMA_70219.
- (3R)-3-hydroxyoctanoyl-[acp] -> H2O + trans-oct-2-enoyl-[acp] in the cytoplasm. (3R)-3-Hydroxybutanoyl-[acyl-carrier-protein] hydro-lyase;, encoded by KLMA_70219.
- H+ + NADH + trans-oct-2-enoyl-[acp] -> NAD + octanoyl-ACP in the cytoplasm. Octanoyl-[acyl-carrier protein]:malonyl-CoA C-acyltransferase(decarboxylating, oxoacyl- and enoyl-reducing), encoded by KLMA_40526.
- NAD + octanoyl-ACP -> H+ + NADH + trans-oct-2-enoyl-[acp] in the cytoplasm. Octanoyl-[acyl-carrier protein]:malonyl-CoA C-acyltransferase(decarboxylating, oxoacyl- and enoyl-reducing), encoded by KLMA_40526.
- H+ + NADH + trans-oct-2-enoyl-[acp] -> NAD + octanoyl-ACP in the cytoplasm. Octanoyl-[acyl-carrier protein]:malonyl-CoA C-acyltransferase(decarboxylating, oxoacyl- and enoyl-reducing), encoded by KLMA_70219.
- NAD + octanoyl-ACP -> H+ + NADH + trans-oct-2-enoyl-[acp] in the cytoplasm. Octanoyl-[acyl-carrier protein]:malonyl-CoA C-acyltransferase(decarboxylating, oxoacyl- and enoyl-reducing), encoded by KLMA_70219.
- H+ + NADPH + trans-oct-2-enoyl-[acp] -> NADP(+) + octanoyl-ACP in the cytoplasm. Octanoyl-[acyl-carrier protein]:malonyl-CoA C-acyltransferase(decarboxylating, oxoacyl- and enoyl-reducing and thioester-hydrolysing), encoded by KLMA_60271.
- NADP(+) + decanoyl-[acp] -> H+ + NADPH + trans-dec-2-enoyl-[acp] in the cytoplasm. Decanoyl-[acyl-carrier protein]:malonyl-CoA C-acyltransferase(decarboxylating, oxoacyl- and enoyl-reducing and thioester-hydrolysing), encoded by KLMA_60271.
- H2O + trans-dec-2-enoyl-[acp] -> (3R)-3-hydroxydecanoyl-[acp] in the cytoplasm. (3R)-3-Hydroxybutanoyl-[acyl-carrier-protein] hydro-lyase, encoded by KLMA_40526.
- (3R)-3-hydroxydecanoyl-[acp] -> H2O + trans-dec-2-enoyl-[acp] in the cytoplasm. (3R)-3-Hydroxybutanoyl-[acyl-carrier-protein] hydro-lyase, encoded by KLMA_40526.
- H2O + trans-dec-2-enoyl-[acp] -> (3R)-3-hydroxydecanoyl-[acp] in the cytoplasm. (3R)-3-Hydroxybutanoyl-[acyl-carrier-protein] hydro-lyase, encoded by KLMA_70219.
- (3R)-3-hydroxydecanoyl-[acp] -> H2O + trans-dec-2-enoyl-[acp] in the cytoplasm. (3R)-3-Hydroxybutanoyl-[acyl-carrier-protein] hydro-lyase, encoded by KLMA_70219.
- H+ + NADH + trans-dec-2-enoyl-[acp] -> NAD + decanoyl-[acp] in the cytoplasm. Decanoyl-[acyl-carrier protein]:malonyl-CoA C-acyltransferase(decarboxylating, oxoacyl- and enoyl-reducing), encoded by KLMA_40526.
- NAD + decanoyl-[acp] -> H+ + NADH + trans-dec-2-enoyl-[acp] in the cytoplasm. Decanoyl-[acyl-carrier protein]:malonyl-CoA C-acyltransferase(decarboxylating, oxoacyl- and enoyl-reducing), encoded by KLMA_40526.
- H+ + NADH + trans-dec-2-enoyl-[acp] -> NAD + decanoyl-[acp] in the cytoplasm. Decanoyl-[acyl-carrier protein]:malonyl-CoA C-acyltransferase(decarboxylating, oxoacyl- and enoyl-reducing), encoded by KLMA_70219.
- NAD + decanoyl-[acp] -> H+ + NADH + trans-dec-2-enoyl-[acp] in the cytoplasm. Decanoyl-[acyl-carrier protein]:malonyl-CoA C-acyltransferase(decarboxylating, oxoacyl- and enoyl-reducing), encoded by KLMA_70219.
- H+ + NADPH + trans-dec-2-enoyl-[acp] -> NADP(+) + decanoyl-[acp] in the cytoplasm. Decanoyl-[acyl-carrier protein]:malonyl-CoA C-acyltransferase(decarboxylating, oxoacyl- and enoyl-reducing and thioester-hydrolysing), encoded by KLMA_60271.
- NADP(+) + (R)-3-hydroxydodecanoyl-[acp] -> H+ + NADPH + 3-oxododecanoyl-[acp] in the cytoplasm. (3R)-3-Hydroxydodecanoyl-[acyl-carrier-protein]:NADP+ oxidoreductase, encoded by KLMA_40526.
- H+ + NADPH + 3-oxododecanoyl-[acp] -> NADP(+) + (R)-3-hydroxydodecanoyl-[acp] in the cytoplasm. (3R)-3-Hydroxydodecanoyl-[acyl-carrier-protein]:NADP+ oxidoreductase, encoded by KLMA_40526.
- NADP(+) + (R)-3-hydroxydodecanoyl-[acp] -> H+ + NADPH + 3-oxododecanoyl-[acp] in the cytoplasm. (3R)-3-Hydroxydodecanoyl-[acyl-carrier-protein]:NADP+ oxidoreductase, encoded by KLMA_70219.
- H+ + NADPH + 3-oxododecanoyl-[acp] -> NADP(+) + (R)-3-hydroxydodecanoyl-[acp] in the cytoplasm. (3R)-3-Hydroxydodecanoyl-[acyl-carrier-protein]:NADP+ oxidoreductase, encoded by KLMA_70219.
- NADP(+) + tetradecanoyl-[acp] -> H+ + NADPH + trans-tetradec-2-enoyl-[acp] in the cytoplasm. Tetradecanoyl-[acyl-carrier protein]:malonyl-CoA C-acyltransferase(decarboxylating, oxoacyl- and enoyl-reducing and thioester-hydrolysing), encoded by KLMA_60271.
- H2O + trans-tetradec-2-enoyl-[acp] -> (3R)-3-hydroxytetradecanoyl-[acp] in the cytoplasm. (3R)-3-Hydroxypalmitoyl-[acyl-carrier-protein] hydro-lyase, encoded by KLMA_40526.
- (3R)-3-hydroxytetradecanoyl-[acp] -> H2O + trans-tetradec-2-enoyl-[acp] in the cytoplasm. (3R)-3-Hydroxypalmitoyl-[acyl-carrier-protein] hydro-lyase, encoded by KLMA_40526.
- H2O + trans-tetradec-2-enoyl-[acp] -> (3R)-3-hydroxytetradecanoyl-[acp] in the cytoplasm. (3R)-3-Hydroxypalmitoyl-[acyl-carrier-protein] hydro-lyase, encoded by KLMA_70219.
- (3R)-3-hydroxytetradecanoyl-[acp] -> H2O + trans-tetradec-2-enoyl-[acp] in the cytoplasm. (3R)-3-Hydroxypalmitoyl-[acyl-carrier-protein] hydro-lyase, encoded by KLMA_70219.
- H+ + NADH + trans-tetradec-2-enoyl-[acp] -> NAD + tetradecanoyl-[acp] in the cytoplasm. Tetradecanoyl-[acyl-carrier protein]:malonyl-CoA C-acyltransferase(decarboxylating, oxoacyl- and enoyl-reducing), encoded by KLMA_40526.
- NAD + tetradecanoyl-[acp] -> H+ + NADH + trans-tetradec-2-enoyl-[acp] in the cytoplasm. Tetradecanoyl-[acyl-carrier protein]:malonyl-CoA C-acyltransferase(decarboxylating, oxoacyl- and enoyl-reducing), encoded by KLMA_40526.
- H+ + NADH + trans-tetradec-2-enoyl-[acp] -> NAD + tetradecanoyl-[acp] in the cytoplasm. Tetradecanoyl-[acyl-carrier protein]:malonyl-CoA C-acyltransferase(decarboxylating, oxoacyl- and enoyl-reducing), encoded by KLMA_70219.
- NAD + tetradecanoyl-[acp] -> H+ + NADH + trans-tetradec-2-enoyl-[acp] in the cytoplasm. Tetradecanoyl-[acyl-carrier protein]:malonyl-CoA C-acyltransferase(decarboxylating, oxoacyl- and enoyl-reducing), encoded by KLMA_70219.
- H+ + NADPH + trans-tetradec-2-enoyl-[acp] -> NADP(+) + tetradecanoyl-[acp] in the cytoplasm. Tetradecanoyl-[acyl-carrier protein]:malonyl-CoA C-acyltransferase(decarboxylating, oxoacyl- and enoyl-reducing and thioester-hydrolysing), encoded by KLMA_60271.
- NADP(+) + hexadecanoyl-[acp] -> H+ + NADPH + trans-hexadec-2-enoyl-[acp] in the cytoplasm. Hexadecanoyl-[acyl-carrier protein:malonyl-CoA C-acyltransferase(decarboxylating, oxoacyl- and enoyl-reducing and thioester-hydrolysing), encoded by KLMA_60271.
- H2O + trans-hexadec-2-enoyl-[acp] -> (3R)-3-hydroxypalmitoyl-[acp] in the cytoplasm. (3R)-3-Hydroxypalmitoyl-[acyl-carrier-protein] hydro-lyase, encoded by KLMA_40526.
- (3R)-3-hydroxypalmitoyl-[acp] -> H2O + trans-hexadec-2-enoyl-[acp] in the cytoplasm. (3R)-3-Hydroxypalmitoyl-[acyl-carrier-protein] hydro-lyase, encoded by KLMA_40526.
- H2O + trans-hexadec-2-enoyl-[acp] -> (3R)-3-hydroxypalmitoyl-[acp] in the cytoplasm. (3R)-3-Hydroxypalmitoyl-[acyl-carrier-protein] hydro-lyase, encoded by KLMA_70219.
- (3R)-3-hydroxypalmitoyl-[acp] -> H2O + trans-hexadec-2-enoyl-[acp] in the cytoplasm. (3R)-3-Hydroxypalmitoyl-[acyl-carrier-protein] hydro-lyase, encoded by KLMA_70219.
- H+ + NADH + trans-hexadec-2-enoyl-[acp] -> NAD + hexadecanoyl-[acp] in the cytoplasm. Hexadecanoyl-[acyl-carrier protein]:malonyl-CoA C-acyltransferase(decarboxylating, oxoacyl- and enoyl-reducing), encoded by KLMA_40526.
- H2O + hexadecanoyl-[acp] -> H+ + palmitate + ACP1 in the cytoplasm. Oleoyl-[acyl-carrier protein] hydrolase, encoded by KLMA_40526.
- ATP + CoA + palmitate -> AMP + diphosphate + palmitoyl-CoA in the cytoplasm. Palmitate:CoA ligase (AMP-forming), encoded by KLMA_30088.
- H+ + FAD + palmitoyl-CoA -> FADH2 + hexadec-2-enoyl-CoA in the cytoplasm. Palmitoyl-CoA:oxygen 2-oxidoreductase, encoded by KLMA_60029.
- H+ + NADPH + hexadec-2-enoyl-CoA -> NADP(+) + palmitoyl-CoA in the cytoplasm. hexadecanoyl-CoA:NADP+ trans-2-oxidoreductase;, encoded by KLMA_60271.
- NADP(+) + palmitoyl-CoA -> H+ + NADPH + hexadec-2-enoyl-CoA in the cytoplasm. hexadecanoyl-CoA:NADP+ trans-2-oxidoreductase;, encoded by KLMA_60271.
- H2O + hexadec-2-enoyl-CoA -> (S)-3-hydroxypalmitoyl-CoA in the cytoplasm. (S)-3-Hydroxyhexadecanoyl-CoA hydro-lyase, encoded by KLMA_70426.
- NAD + (S)-3-hydroxypalmitoyl-CoA -> H+ + NADH + 3-oxopalmitoyl-CoA in the cytoplasm. (S)-3-Hydroxyhexadecanoyl-CoA:NAD+ oxidoreductase, encoded by KLMA_70426.
- CoA + 3-oxopalmitoyl-CoA -> acetyl-CoA + myristoyl-CoA in the cytoplasm. myristoyl-CoA:acetylCoA C-myristoyltransferase, encoded by KLMA_20220.
- acetyl-CoA + H2O -> H+ + acetate + CoA in the cytoplasm. Acetyl-CoA hydrolase, encoded by KLMA_20042.
- 2 acetyl-CoA -> CoA + acetoacetyl-CoA in the cytoplasm. Acetyl-CoA:acetyl-CoA C-acetyltransferase, encoded by KLMA_60383.
- CoA + acetoacetyl-CoA -> 2 acetyl-CoA in the cytoplasm. Acetyl-CoA:acetyl-CoA C-acetyltransferase, encoded by KLMA_60383.
- acetyl-CoA + ACP1 -> CoA + acetyl-ACP in the cytoplasm. acetyl-CoA:[acyl-carrier-protein] S-acetyltransferase, encoded by KLMA_40526.
- acetyl-ACP + carboxyacetyl-ACP -> CO2 + ACP1 + acetoacetyl-[acp] in the cytoplasm. Acyl-[acyl-carrier-protein]:malonyl-[acyl-carrier-protein] C-acyltransferase (decarboxylating), encoded by KLMA_70184.
- acetyl-CoA + ACP1 -> CoA + acetyl-ACP in the cytoplasm. acetyl-CoA:[acyl-carrier-protein] S-acetyltransferase, encoded by KLMA_70219.
- H+ + ACP1 + malonyl-CoA -> CoA + carboxyacetyl-ACP in the cytoplasm. Malonyl-CoA:[acyl-carrier-protein] S-malonyltransferase, encoded by KLMA_40526.
- CoA + carboxyacetyl-ACP -> H+ + ACP1 + malonyl-CoA in the cytoplasm. Malonyl-CoA:[acyl-carrier-protein] S-malonyltransferase, encoded by KLMA_40526.
- H+ + ACP1 + malonyl-CoA -> CoA + carboxyacetyl-ACP in the cytoplasm. Malonyl-CoA:[acyl-carrier-protein] S-malonyltransferase, encoded by KLMA_70219.
- CoA + carboxyacetyl-ACP -> H+ + ACP1 + malonyl-CoA in the cytoplasm. Malonyl-CoA:[acyl-carrier-protein] S-malonyltransferase, encoded by KLMA_70219.
- H+ + ACP1 + malonyl-CoA -> CoA + carboxyacetyl-ACP in the cytoplasm. Malonyl-CoA:[acyl-carrier-protein] S-malonyltransferase, encoded by KLMA_20796.
- CoA + carboxyacetyl-ACP -> H+ + ACP1 + malonyl-CoA in the cytoplasm. Malonyl-CoA:[acyl-carrier-protein] S-malonyltransferase, encoded by KLMA_20796.
- malonyl-CoA + holo-[carboxylase] -> acetyl-CoA + carboxybiotin-carboxyl-carrier protein in the cytoplasm. Acetyl-CoA:carbon-dioxide ligase (ADP-forming), encoded by KLMA_60469.
- acetyl-CoA + carboxybiotin-carboxyl-carrier protein -> malonyl-CoA + holo-[carboxylase] in the cytoplasm. Acetyl-CoA:carbon-dioxide ligase (ADP-forming), encoded by KLMA_60469.
- ATP + bicarbonate + holo-[carboxylase] -> H+ + ADP + phosphate + carboxybiotin-carboxyl-carrier protein in the cytoplasm. biotin-carboxyl-carrier-protein:carbon-dioxide ligase (ADP-forming), encoded by KLMA_60469.
- H+ + ADP + phosphate + carboxybiotin-carboxyl-carrier protein -> ATP + bicarbonate + holo-[carboxylase] in the cytoplasm. biotin-carboxyl-carrier-protein:carbon-dioxide ligase (ADP-forming), encoded by KLMA_60469.
- 2 ATP + H2O + bicarbonate + L-glutamine -> 2 H+ + 2 ADP + phosphate + L-glutamate + carbamoyl phosphate in the cytoplasm. hydrogen-carbonate:L-glutamine amido-ligase (ADP-forming, carbamate-phosphorylating), encoded by KLMA_60286 and KLMA_80178.
- L-aspartate + carbamoyl phosphate -> H+ + phosphate + N-carbamoyl-L-aspartate in the cytoplasm. carbamoyl-phosphate:L-aspartate carbamoyltransferase, encoded by KLMA_60286.
- H+ + N-carbamoyl-L-aspartate -> H2O + (S)-dihydroorotate in the cytoplasm. (S)-dihydroorotate amidohydrolase, encoded by KLMA_60286.
- H2O + (S)-dihydroorotate -> H+ + N-carbamoyl-L-aspartate in the cytoplasm. (S)-dihydroorotate amidohydrolase, encoded by KLMA_60286.
- H+ + N-carbamoyl-L-aspartate -> H2O + (S)-dihydroorotate in the cytoplasm. (S)-dihydroorotate amidohydrolase, encoded by KLMA_80178.
- H2O + (S)-dihydroorotate -> H+ + N-carbamoyl-L-aspartate in the cytoplasm. (S)-dihydroorotate amidohydrolase, encoded by KLMA_80178.
- H+ + N-carbamoyl-L-aspartate -> H2O + (S)-dihydroorotate in the cytoplasm. (S)-dihydroorotate amidohydrolase, encoded by KLMA_60037.
- H2O + (S)-dihydroorotate -> H+ + N-carbamoyl-L-aspartate in the cytoplasm. (S)-dihydroorotate amidohydrolase, encoded by KLMA_60037.
- H+ + N-carbamoyl-L-aspartate -> H2O + (S)-dihydroorotate in the cytoplasm. (S)-dihydroorotate amidohydrolase, encoded by KLMA_10633.
- H2O + (S)-dihydroorotate -> H+ + N-carbamoyl-L-aspartate in the cytoplasm. (S)-dihydroorotate amidohydrolase, encoded by KLMA_10633.
- L-aspartate + carbamoyl phosphate -> H+ + phosphate + N-carbamoyl-L-aspartate in the cytoplasm. carbamoyl-phosphate:L-aspartate carbamoyltransferase, encoded by KLMA_80178.
- L-aspartate + carbamoyl phosphate -> H+ + phosphate + N-carbamoyl-L-aspartate in the cytoplasm. carbamoyl-phosphate:L-aspartate carbamoyltransferase, encoded by KLMA_60037.
- carbamoyl phosphate + L-ornithine -> phosphate + L-citrulline in the cytoplasm. Carbamoyl-phosphate:L-ornithine carbamoyltransferase, encoded by KLMA_30168.
- ATP + L-aspartate + L-citrulline -> H+ + AMP + diphosphate + (N(omega)-L-arginino)succinic acid in the cytoplasm. L-Citrulline:L-aspartate ligase (AMP-forming), encoded by KLMA_10180.
- (N(omega)-L-arginino)succinic acid -> fumarate + L-arginine in the cytoplasm. 2-(Nomega-L-arginino)succinate arginine-lyase (fumarate-forming), encoded by KLMA_10433.
- H+ + NADH + fumarate -> NAD + succinate in the cytoplasm. succinate:NAD+ oxidoreductase, encoded by KLMA_30274.
- ATP + L-arginine + s_1583 -> H+ + AMP + diphosphate + s_0428 in the cytoplasm. Arg_synthesis, no gene assigned.
- 1231 ATP + 2462 H2O + 1231 GTP + 47 Val-tRNA(Val) + 48 Ile-tRNA(Ile) + 69 Leu-tRNA(Leu) + 17 Trp-tRNA(Trp) + 24 Met-tRNA(Met) + 12 Cys-tRNA(Cys) + 8 His-tRNA(His) + 31 Tyr-tRNA(Tyr) + 49 Ala-tRNA(Ala) + 21 Asn-tRNA(Asn) + 20 Gln-tRNA(Gln) + 41 Gly-tRNA(Gly) + 28 Lys-tRNA(Lys) + 35 Phe-tRNA(Phe) + 18 Pro-tRNA(Pro) + 43 Ser-tRNA(Ser) + 36 Thr-tRNA(Thr) + 20 Asp-tRNA(Asp) + 25 s_0428 + 23 s_0748 -> 2462 H+ + 1231 ADP + 2462 phosphate + 1231 GDP + 47 tRNA(Val), cytoplasmic + 48 tRNA(Ile), cytoplasmic + 69 tRNA(Leu), cytoplasmic + 17 tRNA(Trp), cytoplasmic + 24 tRNA(Met), cytoplasmic + 12 tRNA(Cys), cytoplasmic + 8 tRNA(His), cytoplasmic + 31 tRNA(Tyr), cytoplasmic + 49 tRNA(Ala), cytoplasmic + 21 tRNA(Asn), cytoplasmic + 20 tRNA(Gln), cytoplasmic + 41 tRNA(Gly), cytoplasmic + 28 tRNA(Lys), cytoplasmic + 35 tRNA(Phe), cytoplasmic + 18 tRNA(Pro), cytoplasmic + 43 tRNA(Ser), cytoplasmic + 36 tRNA(Thr), cytoplasmic + 20 tRNA(Asp), cytoplasmic + KLMA 10008 peptide + 25 s_1583 + 23 s_1591 in the cytoplasm. r_KLMA_10008_peptide_translation, no gene assigned.
- KLMA 10008 peptide -> KLMA 10008 translocate 1 in the cytoplasm. KLMA_10008_Post_translation_PSTA_sec_RAC_complex, no gene assigned.
- ATP + H2O + KLMA 10008 translocate 1 -> H+ + ADP + phosphate + KLMA 10008 translocate 2 in the cytoplasm. KLMA_10008_Post_translation_PSTA_sec_Ssa1_Ydj1_Snl1_complex, no gene assigned.
- KLMA 10008 translocate 2 -> KLMA 10008 translocate 3 in the cytoplasm. KLMA_10008_Post_translation_PSTA_sec_SEC61SEC63C_complex, no gene assigned.
- ATP + L-asparagine + tRNA(Asn), cytoplasmic -> AMP + diphosphate + Asn-tRNA(Asn) in the cytoplasm. L-Asparagine:tRNA(Asn) ligase (AMP-forming), encoded by KLMA_10434.
- 1023 ATP + 2046 H2O + 1023 GTP + 40 Val-tRNA(Val) + 37 Ile-tRNA(Ile) + 55 Leu-tRNA(Leu) + 15 Trp-tRNA(Trp) + 18 Met-tRNA(Met) + 8 Cys-tRNA(Cys) + 11 His-tRNA(His) + 17 Tyr-tRNA(Tyr) + 49 Ala-tRNA(Ala) + 12 Asn-tRNA(Asn) + 17 Gln-tRNA(Gln) + 47 Gly-tRNA(Gly) + 17 Lys-tRNA(Lys) + 37 Phe-tRNA(Phe) + 23 Pro-tRNA(Pro) + 50 Ser-tRNA(Ser) + 24 Thr-tRNA(Thr) + 9 Asp-tRNA(Asp) + 14 s_0428 + 11 s_0748 -> 2046 H+ + 1023 ADP + 2046 phosphate + 1023 GDP + 40 tRNA(Val), cytoplasmic + 37 tRNA(Ile), cytoplasmic + 55 tRNA(Leu), cytoplasmic + 15 tRNA(Trp), cytoplasmic + 18 tRNA(Met), cytoplasmic + 8 tRNA(Cys), cytoplasmic + 11 tRNA(His), cytoplasmic + 17 tRNA(Tyr), cytoplasmic + 49 tRNA(Ala), cytoplasmic + 12 tRNA(Asn), cytoplasmic + 17 tRNA(Gln), cytoplasmic + 47 tRNA(Gly), cytoplasmic + 17 tRNA(Lys), cytoplasmic + 37 tRNA(Phe), cytoplasmic + 23 tRNA(Pro), cytoplasmic + 50 tRNA(Ser), cytoplasmic + 24 tRNA(Thr), cytoplasmic + 9 tRNA(Asp), cytoplasmic + KLMA 10009 peptide + 14 s_1583 + 11 s_1591 in the cytoplasm. r_KLMA_10009_peptide_translation, no gene assigned.
- KLMA 10009 peptide -> KLMA 10009 translocate 1 in the cytoplasm. KLMA_10009 signal peptide recognition, no gene assigned.
- KLMA 10009 translocate 1 -> KLMA 10009 translocate 2 in the cytoplasm. KLMA_10009 signal peptide recognition, no gene assigned.
- 2 H2O + 2 GTP + KLMA 10009 translocate 2 -> H+ + 2 phosphate + 2 GDP + KLMA 10009 translocate 3 in the cytoplasm. Biding of KLMA_10009-SRPC-SRC to the translocator SEC61C SRCPC and SRC dissociation, no gene assigned.
- 2 H2O + 2 GTP + KLMA 10009 translocate 2 -> H+ + 2 phosphate + 2 GDP + KLMA 10009 translocate 3 in the cytoplasm. Biding of KLMA_10009-SRPC-SRC to the translocator SEC61C alternative SRCPC and SRC dissociation, no gene assigned.
- ATP + L-asparagine + tRNA(Asn), cytoplasmic -> AMP + diphosphate + Asn-tRNA(Asn) in the cytoplasm. L-Asparagine:tRNA(Asn) ligase (AMP-forming), encoded by KLMA_10564.
- 1241 ATP + 2482 H2O + 1241 GTP + 54 Val-tRNA(Val) + 50 Ile-tRNA(Ile) + 57 Leu-tRNA(Leu) + 18 Trp-tRNA(Trp) + 28 Met-tRNA(Met) + 11 Cys-tRNA(Cys) + 6 His-tRNA(His) + 32 Tyr-tRNA(Tyr) + 44 Ala-tRNA(Ala) + 21 Asn-tRNA(Asn) + 22 Gln-tRNA(Gln) + 40 Gly-tRNA(Gly) + 35 Lys-tRNA(Lys) + 34 Phe-tRNA(Phe) + 21 Pro-tRNA(Pro) + 47 Ser-tRNA(Ser) + 37 Thr-tRNA(Thr) + 22 Asp-tRNA(Asp) + 19 s_0428 + 22 s_0748 -> 2482 H+ + 1241 ADP + 2482 phosphate + 1241 GDP + 54 tRNA(Val), cytoplasmic + 50 tRNA(Ile), cytoplasmic + 57 tRNA(Leu), cytoplasmic + 18 tRNA(Trp), cytoplasmic + 28 tRNA(Met), cytoplasmic + 11 tRNA(Cys), cytoplasmic + 6 tRNA(His), cytoplasmic + 32 tRNA(Tyr), cytoplasmic + 44 tRNA(Ala), cytoplasmic + 21 tRNA(Asn), cytoplasmic + 22 tRNA(Gln), cytoplasmic + 40 tRNA(Gly), cytoplasmic + 35 tRNA(Lys), cytoplasmic + 34 tRNA(Phe), cytoplasmic + 21 tRNA(Pro), cytoplasmic + 47 tRNA(Ser), cytoplasmic + 37 tRNA(Thr), cytoplasmic + 22 tRNA(Asp), cytoplasmic + KLMA 10010 peptide + 19 s_1583 + 22 s_1591 in the cytoplasm. r_KLMA_10010_peptide_translation, no gene assigned.
- KLMA 10010 peptide -> KLMA 10010 translocate 1 in the cytoplasm. KLMA_10010_Post_translation_PSTA_sec_RAC_complex, no gene assigned.
- ATP + H2O + KLMA 10010 translocate 1 -> H+ + ADP + phosphate + KLMA 10010 translocate 2 in the cytoplasm. KLMA_10010_Post_translation_PSTA_sec_Ssa1_Ydj1_Snl1_complex, no gene assigned.
- KLMA 10010 translocate 2 -> KLMA 10010 translocate 3 in the cytoplasm. KLMA_10010_Post_translation_PSTA_sec_SEC61SEC63C_complex, no gene assigned.
- ATP + L-aspartate + tRNA(Asp), cytoplasmic -> AMP + diphosphate + Asp-tRNA(Asp) in the cytoplasm. L-Aspartate:tRNA(Asp) ligase (AMP-forming), encoded by KLMA_10670.
- 2553 ATP + 5106 H2O + 2553 GTP + 80 Val-tRNA(Val) + 100 Ile-tRNA(Ile) + 99 Leu-tRNA(Leu) + 7 Trp-tRNA(Trp) + 19 Met-tRNA(Met) + 25 Cys-tRNA(Cys) + 23 His-tRNA(His) + 43 Tyr-tRNA(Tyr) + 76 Ala-tRNA(Ala) + 61 Asn-tRNA(Asn) + 40 Gln-tRNA(Gln) + 123 Gly-tRNA(Gly) + 91 Lys-tRNA(Lys) + 56 Phe-tRNA(Phe) + 55 Pro-tRNA(Pro) + 85 Ser-tRNA(Ser) + 80 Thr-tRNA(Thr) + 65 Asp-tRNA(Asp) + 53 s_0428 + 95 s_0748 -> 5106 H+ + 2553 ADP + 5106 phosphate + 2553 GDP + 80 tRNA(Val), cytoplasmic + 100 tRNA(Ile), cytoplasmic + 99 tRNA(Leu), cytoplasmic + 7 tRNA(Trp), cytoplasmic + 19 tRNA(Met), cytoplasmic + 25 tRNA(Cys), cytoplasmic + 23 tRNA(His), cytoplasmic + 43 tRNA(Tyr), cytoplasmic + 76 tRNA(Ala), cytoplasmic + 61 tRNA(Asn), cytoplasmic + 40 tRNA(Gln), cytoplasmic + 123 tRNA(Gly), cytoplasmic + 91 tRNA(Lys), cytoplasmic + 56 tRNA(Phe), cytoplasmic + 55 tRNA(Pro), cytoplasmic + 85 tRNA(Ser), cytoplasmic + 80 tRNA(Thr), cytoplasmic + 65 tRNA(Asp), cytoplasmic + KLMA 10012 peptide + 53 s_1583 + 95 s_1591 in the cytoplasm. r_KLMA_10012_peptide_translation, no gene assigned.
- KLMA 10012 peptide -> KLMA 10012 folding in the cytoplasm. KLMA_10012 folding into c, no gene assigned.
- KLMA 10012 folding -> r 0857 1 complex in the cytoplasm. r_0857_1_complex_formation, no gene assigned.
- KLMA 10012 folding -> KLMA 10012 misfolding in the cytoplasm. KLMA_10012 Misfolding, no gene assigned.
- KLMA 10012 misfolding -> KLMA 10012 subunit in the cytoplasm. KLMA_10012 Misfolding, no gene assigned.
- 1657 ATP + 1657 H2O + KLMA 10012 subunit -> 1657 H+ + 1657 ADP + 1657 phosphate + 123 L-glycine + 85 L-serine + 95 L-glutamate + 40 L-glutamine + 65 L-aspartate + 76 L-alanine + 61 L-asparagine + 53 L-arginine + 80 L-threonine + 25 L-cysteine + 7 L-tryptophan + 19 L-methionine + 99 L-leucine + 80 L-valine + 100 L-isoleucine + 91 L-lysine + 55 L-proline + 23 L-histidine + 56 L-phenylalanine + 43 L-tyrosine in the cytoplasm. r_KLMA_10012_subunit_degradation, no gene assigned.
- H2O + L-asparagine -> ammonium + L-aspartate in the cytoplasm. L-Asparagine amidohydrolase, encoded by KLMA_50345.
- GTP + IMP + L-aspartate -> 3 H+ + phosphate + GDP + adenylo-succinate in the cytoplasm. IMP:L-aspartate ligase (GDP-forming), encoded by KLMA_50610.
- adenylo-succinate -> AMP + fumarate in the cytoplasm. N6-(1,2-dicarboxyethyl)AMP AMP-lyase (fumarate-forming), encoded by KLMA_30075.
- ATP + ammonium + L-aspartate -> H+ + AMP + diphosphate + L-asparagine in the cytoplasm. L-aspartate:ammonia ligase (AMP-forming), encoded by KLMA_70281.
- ATP + ammonium + L-aspartate -> H+ + AMP + diphosphate + L-asparagine in the cytoplasm. L-aspartate:ammonia ligase (AMP-forming), encoded by KLMA_20665.
- ATP + H2O + L-glutamine + L-aspartate -> H+ + AMP + diphosphate + L-glutamate + L-asparagine in the cytoplasm. L-aspartate:L-glutamine amido-ligase (AMP-forming), encoded by KLMA_70281.
- L-glutamate + keto-phenylpyruvate -> 2-oxoglutarate + L-phenylalanine in the cytoplasm. L-Phenylalanine:2-oxoglutarate aminotransferase, encoded by KLMA_20153.
- 2-oxoglutarate + erythro-4-hydroxy-L-glutamic acid -> H+ + L-glutamate + D-4-hydroxy-2-oxoglutarate in the cytoplasm. L-erythro-4-hydroxyglutamate:2-oxoglutarate aminotransferase, encoded by KLMA_40083.
- L-glutamate + keto-phenylpyruvate -> 2-oxoglutarate + L-phenylalanine in the cytoplasm. L-Phenylalanine:2-oxoglutarate aminotransferase, encoded by KLMA_40083.
- 2-oxoglutarate + L-histidinol phosphate -> L-glutamate + 3-(imidazol-4-yl)-2-oxopropyl dihydrogen phosphate in the cytoplasm. 5-Amino-2-oxopentanoate:2-oxoglutarate aminotransferase, encoded by KLMA_80165.
- H2O + 3-(imidazol-4-yl)-2-oxopropyl dihydrogen phosphate -> D-erythro-1-(imidazol-4-yl)glycerol 3-phosphate in the cytoplasm. D-erythro-1-(Imidazol-4-yl)glycerol 3-phosphate hydro-lyase, encoded by KLMA_50038.
- D-erythro-1-(imidazol-4-yl)glycerol 3-phosphate -> H2O + 3-(imidazol-4-yl)-2-oxopropyl dihydrogen phosphate in the cytoplasm. D-erythro-1-(Imidazol-4-yl)glycerol 3-phosphate hydro-lyase, encoded by KLMA_50038.
- L-glutamate + keto-phenylpyruvate -> 2-oxoglutarate + L-phenylalanine in the cytoplasm. L-Phenylalanine:2-oxoglutarate aminotransferase, encoded by KLMA_20259.
- 2-oxoglutarate + L-phenylalanine -> L-glutamate + keto-phenylpyruvate in the cytoplasm. L-Phenylalanine:2-oxoglutarate aminotransferase, encoded by KLMA_20153.
- H+ + keto-phenylpyruvate -> CO2 + phenylacetaldehyde in the cytoplasm. phenylpyruvate carboxy-lyase (phenylacetaldehyde-forming), encoded by KLMA_20597.
- H2O + NAD + phenylacetaldehyde -> 2 H+ + NADH + phenylacetic acid in the cytoplasm. Phenylacetaldehyde:NAD+ oxidoreductase, encoded by KLMA_20673.
- 2 H+ + NADH + phenylacetic acid -> H2O + NAD + phenylacetaldehyde in the cytoplasm. Phenylacetaldehyde:NAD+ oxidoreductase, encoded by KLMA_20673.
- H2O + NAD + phenylacetaldehyde -> 2 H+ + NADH + phenylacetic acid in the cytoplasm. Phenylacetaldehyde:NAD+ oxidoreductase, encoded by KLMA_50012.
- 2 H+ + NADH + phenylacetic acid -> H2O + NAD + phenylacetaldehyde in the cytoplasm. Phenylacetaldehyde:NAD+ oxidoreductase, encoded by KLMA_50012.
- H2O + NAD + phenylacetaldehyde -> 2 H+ + NADH + phenylacetic acid in the cytoplasm. Phenylacetaldehyde:NAD+ oxidoreductase, encoded by KLMA_40404.
- 2 H+ + NADH + phenylacetic acid -> H2O + NAD + phenylacetaldehyde in the cytoplasm. Phenylacetaldehyde:NAD+ oxidoreductase, encoded by KLMA_40404.
- H2O + NAD + phenylacetaldehyde -> 2 H+ + NADH + phenylacetic acid in the cytoplasm. Phenylacetaldehyde:NAD+ oxidoreductase, encoded by KLMA_10742.
- 2 H+ + NADH + phenylacetic acid -> H2O + NAD + phenylacetaldehyde in the cytoplasm. Phenylacetaldehyde:NAD+ oxidoreductase, encoded by KLMA_10742.
- H2O + NAD + phenylacetaldehyde -> 2 H+ + NADH + phenylacetic acid in the cytoplasm. Phenylacetaldehyde:NAD+ oxidoreductase, encoded by KLMA_20672.
- 2 H+ + NADH + phenylacetic acid -> H2O + NAD + phenylacetaldehyde in the cytoplasm. Phenylacetaldehyde:NAD+ oxidoreductase, encoded by KLMA_20672.
- H2O + NADP(+) + phenylacetaldehyde -> 2 H+ + NADPH + phenylacetic acid in the cytoplasm. Aldehyde:NADP+ oxidoreductase, encoded by KLMA_20673.
- 2 H+ + NADPH + phenylacetic acid -> H2O + NADP(+) + phenylacetaldehyde in the cytoplasm. Aldehyde:NADP+ oxidoreductase, encoded by KLMA_20673.
- NADP(+) + decanoyl-CoA -> H+ + NADPH + trans-dec-2-enoyl-CoA in the cytoplasm. trans-Dec-2-enoyl-CoA reductase, encoded by KLMA_60271.
- H2O + trans-dec-2-enoyl-CoA -> (R)-3-hydroxydecanoyl-CoA in the cytoplasm. (S)-Hydroxydecanoyl-CoA hydro-lyase, encoded by KLMA_70426.
- NAD + (R)-3-hydroxydecanoyl-CoA -> H+ + NADH + 3-oxodecanoyl-CoA in the cytoplasm. (S)-hydroxydecanoyl-CoA:NAD+ oxidoreductase, encoded by KLMA_70426.
- H+ + NADH + 3-oxodecanoyl-CoA -> NAD + (R)-3-hydroxydecanoyl-CoA in the cytoplasm. (S)-hydroxydecanoyl-CoA:NAD+ oxidoreductase, encoded by KLMA_70426.
- NAD + (R)-3-hydroxydecanoyl-CoA -> H+ + NADH + 3-oxodecanoyl-CoA in the cytoplasm. (S)-hydroxydecanoyl-CoA:NAD+ oxidoreductase, encoded by KLMA_30357.
- H+ + NADH + 3-oxodecanoyl-CoA -> NAD + (R)-3-hydroxydecanoyl-CoA in the cytoplasm. (S)-hydroxydecanoyl-CoA:NAD+ oxidoreductase, encoded by KLMA_30357.
- (R)-3-hydroxydecanoyl-CoA -> H2O + trans-dec-2-enoyl-CoA in the cytoplasm. (S)-Hydroxydecanoyl-CoA hydro-lyase, encoded by KLMA_70426.
- H+ + NADPH + trans-dec-2-enoyl-CoA -> NADP(+) + decanoyl-CoA in the cytoplasm. trans-Dec-2-enoyl-CoA reductase, encoded by KLMA_60271.
- NADP(+) + lauroyl-CoA -> H+ + NADPH + trans-dodec-2-enoyl-CoA in the cytoplasm. trans-Dodec-2-enoyl-CoA reductase, encoded by KLMA_60271.
- H2O + trans-dodec-2-enoyl-CoA -> (R)-3-hydroxylauroyl-CoA in the cytoplasm. (S)-3-Hydroxydodecanoyl-CoA hydro-lyase, encoded by KLMA_70426.
- (R)-3-hydroxylauroyl-CoA -> H2O + trans-dodec-2-enoyl-CoA in the cytoplasm. (S)-3-Hydroxydodecanoyl-CoA hydro-lyase, encoded by KLMA_70426.
- H+ + NADPH + trans-dodec-2-enoyl-CoA -> NADP(+) + lauroyl-CoA in the cytoplasm. trans-Dodec-2-enoyl-CoA reductase, encoded by KLMA_60271.
- H+ + FAD + lauroyl-CoA -> FADH2 + trans-dodec-2-enoyl-CoA in the cytoplasm. Lauroyl-CoA:(acceptor) 2,3-oxidoreductase, encoded by KLMA_60029.
- H+ + FAD + lauroyl-CoA -> FADH2 + trans-dodec-2-enoyl-CoA in the cytoplasm. Lauroyl-CoA:(acceptor) 2,3-oxidoreductase, encoded by KLMA_20263.
- NADP(+) + hexanoyl-CoA -> H+ + NADPH + trans-hex-2-enoyl-CoA in the cytoplasm. trans-Hex-2-enoyl-CoA reductase, encoded by KLMA_60271.
- H2O + trans-hex-2-enoyl-CoA -> (S)-hydroxyhexanoyl-CoA in the cytoplasm. (S)-Hydroxyhexanoyl-CoA hydro-lyase, encoded by KLMA_70426.
- NAD + (S)-hydroxyhexanoyl-CoA -> H+ + NADH + 3-oxohexanoyl-CoA in the cytoplasm. (S)-hydroxyhexanoyl-CoA:NAD+ oxidoreductase, encoded by KLMA_70426.
- H+ + NADH + 3-oxohexanoyl-CoA -> NAD + (S)-hydroxyhexanoyl-CoA in the cytoplasm. (S)-hydroxyhexanoyl-CoA:NAD+ oxidoreductase, encoded by KLMA_70426.
- NAD + (S)-hydroxyhexanoyl-CoA -> H+ + NADH + 3-oxohexanoyl-CoA in the cytoplasm. (S)-hydroxyhexanoyl-CoA:NAD+ oxidoreductase, encoded by KLMA_30357.
- H+ + NADH + 3-oxohexanoyl-CoA -> NAD + (S)-hydroxyhexanoyl-CoA in the cytoplasm. (S)-hydroxyhexanoyl-CoA:NAD+ oxidoreductase, encoded by KLMA_30357.